One subsystem of 326523.5 (emmamglass/ProbioticsAndWomensHealth), a genome-scale metabolic model of Neisseria zoodegmatis: 5 reactions and 5 genes.
The model file names no subsystems; reactions are grouped by the subsystem or pathway that their identifiers have in BiGG, VMH, KEGG or MetaCyc, so a group may be only a fragment of its pathway.
The model names genes by KEGG entries, such as dar:Daro_3329. These are probably homologs, not this organism's own genes.

1. Nitrile aminohydrolase, EC 3.5.5.1
   Cyanobenzene + 2 H2O <-> Benzoate + NH3  (cytosol)
   Genes: dar:Daro_3329

2. 4-Hydroxybenzoate Carboxy-Lyase (Phenol-Forming), EC 4.1.1.61
   4-Hydroxybenzoate + H+ -> Phenol + CO2  (cytosol)
   Genes: nzo:SAMEA4504057_1866

3. phenol,NADPH:oxogen oxidoreductase (2-hydroxylating), EC 1.14.13.7
   NADPH + O2 + H+ + Phenol -> H2O + NADP + Catechol  (cytosol)

4. Acylamide aminohydrolase, EC 3.5.1.4
   Benzamide + H2O -> NH3 + Benzoate  (cytosol)
   Genes: lagg:B0E33_10030 or vei:Veis_0353

5. vanillin:NAD oxidoreductase, EC 1.2.1.67
   Vanillin + H2O + NAD <-> Vanillate + NADH + 2 H+  (cytosol)
   Genes: phr:C6569_00880

Subsystem: Aminobenzoate degradation